Path2Models BMID000000142741: Selenocompound metabolism
Organism: Neisseria meningitidis serogroup B (strain M04-240196)
6 reactions and 6 genes.
The model assigns no subsystems; reactions are grouped by the KEGG pathway of their KEGG reaction, so a group may be only a fragment of its pathway. Arrows are two-way because the pipeline did not curate directions.

1. Hydrogen selenide:NADP+ oxidoreductase (MNXR15372_i), EC 1.8.1.2, 1.8.1.9
   2 H(+) + 3 H2O + 3 NADP(+) + hydrogen selenide <=> 5 H(+) + selenous acid + 3 NADPH  (intracellular)
   Genes: NMBM04240196_0879

2. ATP:selenate adenylyltransferase (MNXR55908_i), EC 2.7.7.4
   2 H(+) + selenic acid + ATP <=> 2 H(+) + diphosphate(3-) + adenosine 5'-phosphoselenate  (intracellular)
   Genes: NMBM04240196_1009 or NMBM04240196_1010

3. Selenomethionine:tRNAMet ligase (AMP-forming) (MNXR59708_i), EC 6.1.1.10
   diphosphate(3-) + AMP + Sem-tRNA(Met) <=> L-selenomethionine + ATP + tRNA(Met)  (intracellular)
   Genes: NMBM04240196_0026

4. 5-methyltetrahydropteroyltri-L-glutamate:L-selenohomocysteine Se-methyltransferase (MNXR61122_i), EC 2.1.1.13, 2.1.1.14
   5 H(+) + L-selenomethionine + tetrahydropteroyltri-L-glutamate(4-) <=> 5 H(+) + selenohomocysteine + 5-methyltetrahydropteroyltri-L-glutamate(4-)  (intracellular)
   Genes: NMBM04240196_1216

5. Selenocystathionine L-homocysteine-lyase (deaminating) (MNXR15847_i), EC 4.4.1.8
   2 H(+) + NH4(+) + pyruvate + selenohomocysteine <=> 2 H(+) + L-selenocystathionine + H2O  (intracellular)
   Genes: NMBM04240196_1363

6. methaneselenol:NADP+ oxidoreductase (MNXR61128_i), EC 1.8.1.9
   2 H2O + 2 NADP(+) + methylselenol <=> 2 H(+) + Methylselenic acid + 2 NADPH  (intracellular)
   Genes: NMBM04240196_0879

Genes: NMBM04240196_0879, NMBM04240196_0026, NMBM04240196_1009, NMBM04240196_1010, NMBM04240196_1363, NMBM04240196_1216